Path2Models BMID000000141269: Amino sugar and nucleotide sugar metabolism
Organism: Polymorphum gilvum (strain LMG 25793 / CGMCC 1.9160 / SL003B-26A1)
37 reactions and 41 genes.
The model assigns no subsystems; reactions are grouped by the KEGG pathway of their KEGG reaction, so a group may be only a fragment of its pathway. Arrows are two-way because the pipeline did not curate directions.

1. GDP-mannose 4,6-hydro-lyase (GDP-4-dehydro-6-deoxy-D-mannose-forming) (MNXR2783_i), EC 4.2.1.47
   H2O + GDP-4-dehydro-6-deoxy-alpha-D-mannose(2-) <-> GDP-alpha-D-mannose  (intracellular)
   Genes: SL003B_2555 or MetaCyc_GJ0L_2594_MONOMER

2. GTP:alpha-D-mannose-1-phosphate guanylyltransferase (MNXR3412_i), EC 2.7.7.13
   H(+) + GTP + alpha-D-mannose 1-phosphate(2-) <-> diphosphate(3-) + GDP-alpha-D-mannose  (intracellular)
   Genes: SL003B_0746 or MetaCyc_GJ0L_762_MONOMER

3. GDP:D-mannose-1-phosphate guanylyltransferase (MNXR55693_i), EC 2.7.7.22
   H(+) + GDP-alpha-D-mannose + phosphate <-> H(+) + GDP(2-) + alpha-D-mannose 1-phosphate(2-)  (intracellular)
   Genes: SL003B_0746 or MetaCyc_GJ0L_762_MONOMER

4. D-mannose 6-phosphate 1,6-phosphomutase (MNXR4351_i), EC 5.4.2.8
   alpha-D-mannose 1-phosphate(2-) <-> D-mannopyranose 6-phosphate(2-)  (intracellular)
   Genes: SL003B_3676 or MetaCyc_GJ0L_3722_MONOMER

5. Protein-N(pai)-phosphohistidine:sugar N(pai)-phosphotransferase (MNXR15097_i), EC 2.7.1.69
   2 H(+) + D-mannopyranose 6-phosphate(2-) + Protein histidine <-> D-mannopyranose + Protein N(pi)-phospho-L-histidine  (intracellular)
   Genes: SL003B_4203

6. ATP:D-mannose 6-phosphotransferase (MNXR2949_i), EC 2.7.1.1, 2.7.1.7
   H(+) + D-mannopyranose 6-phosphate(2-) + ADP <-> D-mannopyranose + ATP  (intracellular)
   Genes: SL003B_4203

7. D-mannose-6-phosphate aldose-ketose-isomerase (MNXR35641_i), EC 5.3.1.8
   beta-D-fructofuranose 6-phosphate(2-) <-> D-mannopyranose 6-phosphate(2-)  (intracellular)
   Genes: SL003B_0746 or SL003B_2793 or MetaCyc_GJ0L_762_MONOMER

8. GDP-D-mannose:NAD+ 6-oxidoreductase (MNXR6837_i), EC 1.1.1.132
   H2O + 2 NAD(+) + GDP-alpha-D-mannose <-> 3 H(+) + 2 NADH(2-) + GDP-D-mannuronate  (intracellular)
   Genes: MetaCyc_GJ0L_2264_MONOMER

9. UDP-glucose:NAD+ 6-oxidoreductase (MNXR24865_i), EC 1.1.1.22
   H2O + UDP-D-glucose(2-) + 2 NAD(+) <-> 3 H(+) + 2 NADH(2-) + UDP-alpha-D-glucuronate(3-)  (intracellular)
   Genes: SL003B_2231 or MetaCyc_GJ0L_2264_MONOMER or MetaCyc_GJ0L_2267_MONOMER

10. UDP-N-acetylmuramate:NADP+ oxidoreductase (MNXR56251_i), EC 1.1.1.158
   H(+) + NADH(2-) + UDP-N-acetyl-3-O-(1-carboxylatovinyl)-alpha-D-glucosamine <-> UDP-N-acetyl-alpha-D-muramate + NAD(+)  (intracellular)
   Genes: SL003B_1349

11. R06894 (MNXR60312_i), EC 1.1.1.-
   H2O + 2 NAD(+) + UDP-N-acetyl-alpha-D-galactosamine <-> 2 H(+) + H(+) + 2 NADH(2-) + UDP-N-2-acetamido-2-deoxy-alpha-D-glucuronate  (intracellular)
   Genes: SL003B_2228

12. R07658 (MNXR5228_i), EC 1.1.1.305
   NAD(+) + UDP-alpha-D-glucuronate(3-) <-> NADH(2-) + CO(2) + UDP-beta-L-threo-pentopyranos-4-ulose(2-)  (intracellular)

13. R07659 (MNXR32552_i), EC 2.6.1.87
   UDP-4-amino-4-deoxy-beta-L-arabinose + 2-oxoglutarate <-> UDP-beta-L-threo-pentopyranos-4-ulose(2-) + L-glutamate  (intracellular)

14. L-glutamine:D-fructose-6-phosphate isomerase (deaminating) (MNXR37162_i), EC 2.6.1.16
   L-glutamine zwitterion + beta-D-fructofuranose 6-phosphate(2-) <-> 2-ammonio-2-deoxy-D-glucopyranose 6-phosphate(1-) + L-glutamate  (intracellular)
   Genes: SL003B_2328 or SL003B_1983 or MetaCyc_GJ0L_2365_MONOMER

15. D-Glucosamine 1-phosphate 1,6-phosphomutase (MNXR4183_i), EC 5.4.2.10, 5.4.2.2
   alpha-D-glucosamine 1-phosphate(1-) <-> 2-ammonio-2-deoxy-D-glucopyranose 6-phosphate(1-)  (intracellular)
   Genes: SL003B_0929 or MetaCyc_GJ0L_946_MONOMER

16. D-glucosamine-6-phosphate aminohydrolase (ketol isomerizing) (MNXR37125_i), EC 3.5.99.6
   H2O + 2-ammonio-2-deoxy-D-glucopyranose 6-phosphate(1-) <-> NH4(+) + beta-D-fructofuranose 6-phosphate(2-)  (intracellular)
   Genes: SL003B_1983 or SL003B_2328

17. alpha-D-Glucose 6-phosphate ketol-isomerase (MNXR35757_i), EC 5.3.1.9
   beta-D-fructofuranose 6-phosphate(2-) <-> alpha-D-glucose 6-phosphate(2-)  (intracellular)
   Genes: SL003B_1438 or MetaCyc_GJ0L_1459_MONOMER

18. alpha-D-Glucose 1-phosphate 1,6-phosphomutase (MNXR34277_i), EC 5.4.2.10, 5.4.2.2, 5.4.2.5, 5.4.2.6, 5.4.2.8
   alpha-D-glucose 6-phosphate(2-) <-> alpha-D-glucose 1-phosphate(2-)  (intracellular)
   Genes: SL003B_3676 or MetaCyc_GJ0L_3722_MONOMER

19. UTP:alpha-D-glucose-1-phosphate uridylyltransferase (MNXR37123_i), EC 2.7.7.9
   H(+) + diphosphate(3-) + UDP-D-glucose(2-) <-> H(+) + UTP (3-) + alpha-D-glucose 1-phosphate(2-)  (intracellular)
   Genes: SL003B_2229 or MetaCyc_GJ0L_2265_MONOMER

20. CTP:alpha-D-glucose-1-phosphate cytidylyltransferase (MNXR33817_i), EC 2.7.7.33
   H(+) + diphosphate(3-) + CDP-D-glucose(2-) <-> H(+) + CTP(3-) + alpha-D-glucose 1-phosphate(2-)  (intracellular)
   Genes: SL003B_4275 or MetaCyc_GJ0L_4324_MONOMER

21. UDP-glucose:alpha-D-galactose-1-phosphate uridylyltransferase (MNXR56013_i), EC 2.7.7.12
   alpha-D-galactose 1-phosphate(2-) + UDP-D-glucose(2-) <-> alpha-D-glucose 1-phosphate(2-) + UDP-alpha-D-galactose  (intracellular)

22. UDP-glucose 4-epimerase (MNXR55998_i), EC 5.1.3.2
   UDP-D-glucose(2-) <-> UDP-alpha-D-galactose  (intracellular)
   Genes: SL003B_3030 or MetaCyc_GJ0L_1149_MONOMER or MetaCyc_GJ0L_3071_MONOMER

23. UTP:N-acetyl-alpha-D-glucosamine-1-phosphate uridylyltransferase (MNXR5200_i), EC 2.7.7.23
   H(+) + diphosphate(3-) + UDP-N-acetyl-alpha-D-glucosamine(2-) <-> H(+) + UTP (3-) + N-acetyl-alpha-D-glucosamine 1-phosphate(2-)  (intracellular)
   Genes: SL003B_2329 or MetaCyc_GJ0L_2366_MONOMER

24. Acetyl-CoA:D-glucosamine-1-phosphate N-acetyltransferase (MNXR2417_i), EC 2.3.1.157
   H(+) + CoA + N-acetyl-alpha-D-glucosamine 1-phosphate(2-) <-> acetyl-CoA(4-) + alpha-D-glucosamine 1-phosphate(1-)  (intracellular)
   Genes: SL003B_2329 or MetaCyc_GJ0L_2366_MONOMER

25. ATP:alpha-D-glucose 6-phosphotransferase (MNXR14890_i), EC 2.7.1.1, 2.7.1.2
   H(+) + alpha-D-glucose 6-phosphate(2-) + ADP <-> ATP + alpha-D-glucose  (intracellular)
   Genes: SL003B_3698

26. Polyphosphate:D-glucose 6-phosphotransferase (MNXR14977_i), EC 2.7.1.63
   an oligophosphate + alpha-D-glucose <-> an oligophosphate + alpha-D-glucose 6-phosphate(2-)  (intracellular)
   Genes: SL003B_3698

27. ATP:D-fructose 6-phosphotransferase (MNXR35952_i), EC 2.7.1.1, 2.7.1.4
   H(+) + ADP + beta-D-fructofuranose 6-phosphate(2-) <-> beta-D-fructofuranose + ATP  (intracellular)
   Genes: SL003B_2652 or MetaCyc_GJ0L_2410_MONOMER

28. UDP-N-acetylmuramate:NADP+ oxidoreductase (MNXR55988_i), EC 1.1.1.158
   H(+) + UDP-N-acetyl-3-O-(1-carboxylatovinyl)-alpha-D-glucosamine + NADPH <-> NADP(+) + UDP-N-acetyl-alpha-D-muramate  (intracellular)
   Genes: SL003B_1349 or MetaCyc_GJ0L_1369_MONOMER

29. UDP-glucuronate 4-epimerase (MNXR5459_i), EC 5.1.3.6
   UDP-alpha-D-galacturonate <-> UDP-alpha-D-glucuronate(3-)  (intracellular)
   Genes: SL003B_0745

30. UDP-6-sulfo-6-deoxyglucose sulfohydrolase (MNXR56706_i), EC 3.13.1.1
   H2O + UDP-alpha-D-6-sulfoquinovose <-> UDP-D-glucose(2-) + HSO(3)(-)  (intracellular)
   Genes: SL003B_1791

31. Phosphoenolpyruvate:UDP-N-acetyl-D-glucosamine 1-carboxyvinyl-transferase (MNXR55980_i), EC 2.5.1.7
   UDP-N-acetyl-alpha-D-glucosamine(2-) + phosphoenolpyruvate <-> UDP-N-acetyl-3-O-(1-carboxylatovinyl)-alpha-D-glucosamine + phosphate  (intracellular)
   Genes: SL003B_3106 or MetaCyc_GJ0L_3149_MONOMER

32. phosphoenolpyruvate:N-acetyl-D-mannosamine C-(1-carboxyvinyl)transferase (phosphate-hydrolysing, 2-carboxy-2-oxoethyl-forming) (MNXR59284_i), EC 2.5.1.56, 4.1.3.19
   H2O + N-acetyl-alpha-D-mannosamine + phosphoenolpyruvate <-> N-acetylneuraminate + phosphate  (intracellular)
   Genes: SL003B_2768

33. chitobiose N-acetylglucosaminohydrolase (MNXR5635_i), EC 3.2.1.52
   N,N'-diacetylchitobiose + H2O <-> 2 N-acetyl-D-glucosamine  (intracellular)
   Genes: SL003B_2191

34. CDPglucose 4,6-hydro-lyase (MNXR15051_i), EC 4.2.1.45
   CDP-4-dehydro-6-deoxy-D-glucose(2-) + H2O <-> CDP-D-glucose(2-)  (intracellular)
   Genes: SL003B_4274 or MetaCyc_GJ0L_4323_MONOMER

35. phosphoenolpyruvate:N-acetyl-D-mannosamine-6-phosphate C-(1-carboxyvinyl)transferase (phosphate-hydrolysing, 2-carboxy-2-oxoethyl-forming) (MNXR54955_i), EC 2.5.1.56, 2.5.1.57
   N-acetyl-D-mannosamine-6-phosphate + H2O + phosphoenolpyruvate <-> N-acetylneuraminate-9-phosphate + phosphate  (intracellular)
   Genes: SL003B_2768

36. N-acetylmuramate 6-phosphate hydro-lyase (N-acetyl-D-glucosamine 6-phosphate forming) (MNXR393_i), EC 4.2.1.126
   (R)-lactate + N-acetyl-D-glucosamine 6-phosphate <-> N-acetyl-beta-muramate 6-phosphate + H2O  (intracellular)

37. R07660 (MNXR5267_i), EC 2.1.2.13
   H(+) + UDP-4-deoxy-4-formamido-beta-L-arabinose + (6S)-5,6,7,8-tetrahydrofolate <-> UDP-4-amino-4-deoxy-beta-L-arabinose + 10-formyltetrahydrofolate(2-)  (intracellular)

Genes: SL003B_1438, MetaCyc_GJ0L_1459_MONOMER, SL003B_3676, MetaCyc_GJ0L_3722_MONOMER, SL003B_3698, SL003B_2229, MetaCyc_GJ0L_2265_MONOMER, SL003B_2231, MetaCyc_GJ0L_2264_MONOMER, MetaCyc_GJ0L_2267_MONOMER, SL003B_4203, SL003B_2652, MetaCyc_GJ0L_2410_MONOMER, SL003B_0746, SL003B_2793, MetaCyc_GJ0L_762_MONOMER, SL003B_2555, MetaCyc_GJ0L_2594_MONOMER, SL003B_3030, MetaCyc_GJ0L_1149_MONOMER, MetaCyc_GJ0L_3071_MONOMER, SL003B_2328, SL003B_1983, MetaCyc_GJ0L_2365_MONOMER, SL003B_4275, MetaCyc_GJ0L_4324_MONOMER, SL003B_0745, SL003B_2329, MetaCyc_GJ0L_2366_MONOMER, SL003B_0929, MetaCyc_GJ0L_946_MONOMER, SL003B_1791, SL003B_3106, MetaCyc_GJ0L_3149_MONOMER, SL003B_1349, MetaCyc_GJ0L_1369_MONOMER, SL003B_2768, SL003B_2191, SL003B_4274, MetaCyc_GJ0L_4323_MONOMER, SL003B_2228